FNEF8-bin_29_2 (celawson87/reverseEcology): Glyoxylate and dicarboxylate metabolism
Organism: an organism or community that the file does not name
11 reactions and 13 genes.
The model file names no subsystems; reactions are grouped by the subsystem or pathway that their identifiers have in BiGG, VMH, KEGG or MetaCyc, so a group may be only a fragment of its pathway.

- NAD + Glycerate <-> NADH + H+ + Tartronate semialdehyde in the cytosol. Glycerate NAD oxidoreductase (EC 1.1.1.60), encoded by FNEF8-bin_29_2_CDS_2613 or FNEF8-bin_29_2_CDS_2613.
- NADP + Glycerate <-> NADPH + H+ + Tartronate semialdehyde in the cytosol. Glycerate NADP oxidoreductase (EC 1.1.1.60), encoded by FNEF8-bin_29_2_CDS_2613 or FNEF8-bin_29_2_CDS_2613.
- Isocitrate <-> Succinate + Glyoxalate in the cytosol. isocitrate glyoxylate lyase succinate forming (EC 4.1.3.1), encoded by FNEF8-bin_29_2_CDS_3137.
- CO2 + 2-Hydroxy-3-oxoadipate <-> 2-Oxoglutarate + Glyoxalate + H+ in the cytosol. 2 oxoglutarate glyoxylate succinaldehydetransferase decarboxylating (EC 2.2.1.5), encoded by FNEF8-bin_29_2_CDS_864.
- L-erythro-3-Methylmalyl-CoA <-> H2O + Mesaconyl-CoA in the cytosol. rxn03440 (EC 4.2.1.148), encoded by FNEF8-bin_29_2_CDS_4080 or FNEF8-bin_29_2_CDS_4257 or FNEF8-bin_29_2_CDS_4507.
- 2 H2O2 -> 2 H2O + O2 in the cytosol. hydrogen-peroxide:hydrogen-peroxide oxidoreductase (EC 1.11.1.21, 1.11.1.6), encoded by FNEF8-bin_29_2_CDS_3755 or FNEF8-bin_29_2_CDS_3755.
- H2O + 10-Formyltetrahydrofolate -> Formate + H+ + Tetrahydrofolate in the cytosol. 10-Formyltetrahydrofolate amidohydrolase (EC 3.5.1.10), encoded by FNEF8-bin_29_2_CDS_2699.
- NAD + Formate -> NADH + CO2 in the cytosol. Formate:NAD+ oxidoreductase (EC 1.17.1.9, 1.2.1.2), encoded by FNEF8-bin_29_2_CDS_3505 or FNEF8-bin_29_2_CDS_3506.
- H2O + N-Formyl-L-methionylaminoacyl-tRNA <-> Formate + H+ + L-Methionylaminoacyl-tRNA in the cytosol. N-Formyl-L-methionylaminoacyl-tRNA amidohydrolase (EC 3.5.1.27), encoded by FNEF8-bin_29_2_CDS_2680.
- NAD + Glycine + Tetrahydrofolate <-> NADH + CO2 + NH3 + 5-10-Methylenetetrahydrofolate in the cytosol. glycine synthase (EC 1.4.4.2, 1.8.1.4, 2.1.2.10), encoded by FNEF8-bin_29_2_CDS_2710.
- H2O + 2-Phosphoglycolate -> Phosphate + Glycolate in the cytosol. 2-Phosphoglycolate phosphohydrolase (EC 3.1.3.18), encoded by FNEF8-bin_29_2_CDS_3097.

Genes: FNEF8-bin_29_2_CDS_2613, FNEF8-bin_29_2_CDS_3137, FNEF8-bin_29_2_CDS_4080, FNEF8-bin_29_2_CDS_4257, FNEF8-bin_29_2_CDS_4507, FNEF8-bin_29_2_CDS_3755, FNEF8-bin_29_2_CDS_2710, FNEF8-bin_29_2_CDS_2699, FNEF8-bin_29_2_CDS_3505, FNEF8-bin_29_2_CDS_3506, FNEF8-bin_29_2_CDS_3097, FNEF8-bin_29_2_CDS_864, FNEF8-bin_29_2_CDS_2680